Metabolic pathways - Jiella pelagia (part 1 of 6)
KEGG pathway jie01100
Organism: Jiella pelagia (Prokaryotes > Bacteria > Alphaproteobacteria > Jiella)
The steps and any description are KEGG's general ones. This genome's genes are matched to them by orthology.
Only part of this genome's gene assignments is listed here.
Class: Pathway map

Fatty acid biosynthesis, elongation (module M00083, complete in this genome):
1) Acetyl-[acyl-carrier protein] + Malonyl-[acyl-carrier protein] <=> Acetoacetyl-[acp]. Acetyl-[acyl-carrier protein] + Malonyl-[acyl-carrier protein] <=> Acetoacetyl-[acp] + CO2 + Acyl-carrier protein (R04355, EC 2.3.1.41). Catalysed by 3-oxoacyl-[acyl-carrier-protein] synthase I: fabB (OH818_20940).
2) Acetoacetyl-[acp] <=> (3R)-3-Hydroxybutanoyl-[acyl-carrier protein]. (3R)-3-Hydroxybutanoyl-[acyl-carrier protein] + NADP+ <=> Acetoacetyl-[acp] + NADPH + H+ (R04533, EC 1.1.1.100). Catalysed by 3-oxoacyl-[acyl-carrier protein] reductase: OH818_13780, OH818_13785, OH818_14600, fabG (OH818_19570), OH818_23960.
3) (3R)-3-Hydroxybutanoyl-[acyl-carrier protein] <=> But-2-enoyl-[acyl-carrier protein]. (3R)-3-Hydroxybutanoyl-[acyl-carrier protein] <=> But-2-enoyl-[acyl-carrier protein] + H2O (R04428, EC 4.2.1.59). Catalysed by 3-hydroxyacyl-[acyl-carrier protein] dehydratase / trans-2-decenoyl-[acyl-carrier protein] isomerase: fabA (OH818_20945); 3-hydroxyacyl-[acyl-carrier-protein] dehydratase: fabZ (OH818_17255).
4) But-2-enoyl-[acyl-carrier protein] <=> Butyryl-[acp]. Butyryl-[acp] + NAD+ <=> But-2-enoyl-[acyl-carrier protein] + NADH + H+ (R04429, EC 1.3.1.9). Catalysed by enoyl-[acyl-carrier protein] reductase I: fabI (OH818_20935). Alternatively: Butyryl-[acp] + NADP+ <=> But-2-enoyl-[acyl-carrier protein] + NADPH + H+ (R04430, EC 1.3.1.10). Catalysed by enoyl-[acyl-carrier protein] reductase I: fabI.
5) Butyryl-[acp] + Malonyl-[acyl-carrier protein] <=> 3-Oxohexanoyl-[acp]. Butyryl-[acp] + Malonyl-[acyl-carrier protein] <=> 3-Oxohexanoyl-[acp] + CO2 + Acyl-carrier protein (R04952, EC 2.3.1.41). Catalysed by 3-oxoacyl-[acyl-carrier-protein] synthase I: fabB.
6) 3-Oxohexanoyl-[acp] <=> (3R)-3-Hydroxyhexanoyl-[acyl-carrier protein]. (3R)-3-Hydroxyhexanoyl-[acyl-carrier protein] + NADP+ <=> 3-Oxohexanoyl-[acp] + NADPH + H+ (R04953, EC 1.1.1.100). Catalysed by 3-oxoacyl-[acyl-carrier protein] reductase: OH818_13780, OH818_13785, OH818_14600, fabG, OH818_23960.
7) (3R)-3-Hydroxyhexanoyl-[acyl-carrier protein] <=> trans-Hex-2-enoyl-[acp]. (3R)-3-Hydroxyhexanoyl-[acyl-carrier protein] <=> trans-Hex-2-enoyl-[acp] + H2O (R04954, EC 4.2.1.59). Catalysed by 3-hydroxyacyl-[acyl-carrier protein] dehydratase / trans-2-decenoyl-[acyl-carrier protein] isomerase: fabA; 3-hydroxyacyl-[acyl-carrier-protein] dehydratase: fabZ.
8) trans-Hex-2-enoyl-[acp] <=> Hexanoyl-[acp]. Hexanoyl-[acp] + NAD+ <=> trans-Hex-2-enoyl-[acp] + NADH + H+ (R04955, EC 1.3.1.9). Catalysed by enoyl-[acyl-carrier protein] reductase I: fabI. Alternatively: Hexanoyl-[acp] + NADP+ <=> trans-Hex-2-enoyl-[acp] + NADPH + H+ (R04956, EC 1.3.1.10). Catalysed by enoyl-[acyl-carrier protein] reductase I: fabI.
9) Hexanoyl-[acp] + Malonyl-[acyl-carrier protein] <=> 3-Oxooctanoyl-[acp]. Hexanoyl-[acp] + Malonyl-[acyl-carrier protein] <=> 3-Oxooctanoyl-[acp] + CO2 + Acyl-carrier protein (R04957, EC 2.3.1.41). Catalysed by 3-oxoacyl-[acyl-carrier-protein] synthase I: fabB.
10) 3-Oxooctanoyl-[acp] <=> (3R)-3-Hydroxyoctanoyl-[acyl-carrier protein]. (3R)-3-Hydroxyoctanoyl-[acyl-carrier protein] + NADP+ <=> 3-Oxooctanoyl-[acp] + NADPH + H+ (R04536, EC 1.1.1.100). Catalysed by 3-oxoacyl-[acyl-carrier protein] reductase: OH818_13780, OH818_13785, OH818_14600, fabG, OH818_23960.
11) (3R)-3-Hydroxyoctanoyl-[acyl-carrier protein] <=> trans-Oct-2-enoyl-[acp]. (3R)-3-Hydroxyoctanoyl-[acyl-carrier protein] <=> trans-Oct-2-enoyl-[acp] + H2O (R04537, EC 4.2.1.59). Catalysed by 3-hydroxyacyl-[acyl-carrier protein] dehydratase / trans-2-decenoyl-[acyl-carrier protein] isomerase: fabA; 3-hydroxyacyl-[acyl-carrier-protein] dehydratase: fabZ.
12) trans-Oct-2-enoyl-[acp] <=> Octanoyl-[acp]. Octanoyl-[acp] + NAD+ <=> trans-Oct-2-enoyl-[acp] + NADH + H+ (R04958, EC 1.3.1.9). Catalysed by enoyl-[acyl-carrier protein] reductase I: fabI. Alternatively: Octanoyl-[acp] + NADP+ <=> trans-Oct-2-enoyl-[acp] + NADPH + H+ (R04959, EC 1.3.1.10). Catalysed by enoyl-[acyl-carrier protein] reductase I: fabI.
13) Octanoyl-[acp] + Malonyl-[acyl-carrier protein] <=> 3-Oxodecanoyl-[acp]. Octanoyl-[acp] + Malonyl-[acyl-carrier protein] <=> 3-Oxodecanoyl-[acp] + CO2 + Acyl-carrier protein (R04960, EC 2.3.1.41). Catalysed by 3-oxoacyl-[acyl-carrier-protein] synthase I: fabB.
14) 3-Oxodecanoyl-[acp] <=> (3R)-3-Hydroxydecanoyl-[acyl-carrier protein]. (3R)-3-Hydroxydecanoyl-[acyl-carrier protein] + NADP+ <=> 3-Oxodecanoyl-[acp] + NADPH (R04534, EC 1.1.1.100). Catalysed by 3-oxoacyl-[acyl-carrier protein] reductase: OH818_13780, OH818_13785, OH818_14600, fabG, OH818_23960.
15) (3R)-3-Hydroxydecanoyl-[acyl-carrier protein] <=> trans-Dec-2-enoyl-[acp]. (3R)-3-Hydroxydecanoyl-[acyl-carrier protein] <=> trans-Dec-2-enoyl-[acp] + H2O (R04535, EC 4.2.1.59). Catalysed by 3-hydroxyacyl-[acyl-carrier protein] dehydratase / trans-2-decenoyl-[acyl-carrier protein] isomerase: fabA; 3-hydroxyacyl-[acyl-carrier-protein] dehydratase: fabZ.
16) trans-Dec-2-enoyl-[acp] <=> Decanoyl-[acp]. Decanoyl-[acp] + NAD+ <=> trans-Dec-2-enoyl-[acp] + NADH + H+ (R04961, EC 1.3.1.9). Catalysed by enoyl-[acyl-carrier protein] reductase I: fabI. Alternatively: Decanoyl-[acp] + NADP+ <=> trans-Dec-2-enoyl-[acp] + NADPH + H+ (R04962, EC 1.3.1.10). Catalysed by enoyl-[acyl-carrier protein] reductase I: fabI.
17) Decanoyl-[acp] + Malonyl-[acyl-carrier protein] <=> 3-Oxododecanoyl-[acp]. Decanoyl-[acp] + Malonyl-[acyl-carrier protein] <=> 3-Oxododecanoyl-[acp] + CO2 + Acyl-carrier protein (R04963, EC 2.3.1.41). Catalysed by 3-oxoacyl-[acyl-carrier-protein] synthase I: fabB.
18) 3-Oxododecanoyl-[acp] <=> (3R)-3-Hydroxydodecanoyl-[acyl-carrier protein]. (3R)-3-Hydroxydodecanoyl-[acyl-carrier protein] + NADP+ <=> 3-Oxododecanoyl-[acp] + NADPH + H+ (R04964, EC 1.1.1.100). Catalysed by 3-oxoacyl-[acyl-carrier protein] reductase: OH818_13780, OH818_13785, OH818_14600, fabG, OH818_23960.
19) (3R)-3-Hydroxydodecanoyl-[acyl-carrier protein] <=> trans-Dodec-2-enoyl-[acp]. (3R)-3-Hydroxydodecanoyl-[acyl-carrier protein] <=> trans-Dodec-2-enoyl-[acp] + H2O (R04965, EC 4.2.1.59). Catalysed by 3-hydroxyacyl-[acyl-carrier protein] dehydratase / trans-2-decenoyl-[acyl-carrier protein] isomerase: fabA; 3-hydroxyacyl-[acyl-carrier-protein] dehydratase: fabZ.
20) trans-Dodec-2-enoyl-[acp] <=> Dodecanoyl-[acyl-carrier protein]. Dodecanoyl-[acyl-carrier protein] + NAD+ <=> trans-Dodec-2-enoyl-[acp] + NADH + H+ (R04724, EC 1.3.1.9). Catalysed by enoyl-[acyl-carrier protein] reductase I: fabI. Alternatively: Dodecanoyl-[acyl-carrier protein] + NADP+ <=> trans-Dodec-2-enoyl-[acp] + NADPH + H+ (R04725, EC 1.3.1.10). Catalysed by enoyl-[acyl-carrier protein] reductase I: fabI.
21) Dodecanoyl-[acyl-carrier protein] + Malonyl-[acyl-carrier protein] <=> 3-Oxotetradecanoyl-[acp]. Dodecanoyl-[acyl-carrier protein] + Malonyl-[acyl-carrier protein] <=> 3-Oxotetradecanoyl-[acp] + CO2 + Acyl-carrier protein (R04726, EC 2.3.1.41). Catalysed by 3-oxoacyl-[acyl-carrier-protein] synthase I: fabB.
22) 3-Oxotetradecanoyl-[acp] <=> (3R)-3-Hydroxytetradecanoyl-[acyl-carrier protein]. (3R)-3-Hydroxytetradecanoyl-[acyl-carrier protein] + NADP+ <=> 3-Oxotetradecanoyl-[acp] + NADPH + H+ (R04566, EC 1.1.1.100). Catalysed by 3-oxoacyl-[acyl-carrier protein] reductase: OH818_13780, OH818_13785, OH818_14600, fabG, OH818_23960.
23) (3R)-3-Hydroxytetradecanoyl-[acyl-carrier protein] <=> trans-Tetradec-2-enoyl-[acp]. (3R)-3-Hydroxytetradecanoyl-[acyl-carrier protein] <=> trans-Tetradec-2-enoyl-[acp] + H2O (R04568, EC 4.2.1.59). Catalysed by 3-hydroxyacyl-[acyl-carrier protein] dehydratase / trans-2-decenoyl-[acyl-carrier protein] isomerase: fabA; 3-hydroxyacyl-[acyl-carrier-protein] dehydratase: fabZ.
24) trans-Tetradec-2-enoyl-[acp] <=> Tetradecanoyl-[acp]. Tetradecanoyl-[acp] + NAD+ <=> trans-Tetradec-2-enoyl-[acp] + NADH + H+ (R04966, EC 1.3.1.9). Catalysed by enoyl-[acyl-carrier protein] reductase I: fabI. Alternatively: Tetradecanoyl-[acp] + NADP+ <=> trans-Tetradec-2-enoyl-[acp] + NADPH + H+ (R04967, EC 1.3.1.10). Catalysed by enoyl-[acyl-carrier protein] reductase I: fabI.
25) Tetradecanoyl-[acp] + Malonyl-[acyl-carrier protein] <=> 3-Oxohexadecanoyl-[acp]. Tetradecanoyl-[acp] + Malonyl-[acyl-carrier protein] <=> 3-Oxohexadecanoyl-[acp] + CO2 + Acyl-carrier protein (R04968, EC 2.3.1.41). Catalysed by 3-oxoacyl-[acyl-carrier-protein] synthase I: fabB.
26) 3-Oxohexadecanoyl-[acp] <=> (3R)-3-Hydroxypalmitoyl-[acyl-carrier protein]. (3R)-3-Hydroxypalmitoyl-[acyl-carrier protein] + NADP+ <=> 3-Oxohexadecanoyl-[acp] + NADPH + H+ (R04543, EC 1.1.1.100). Catalysed by 3-oxoacyl-[acyl-carrier protein] reductase: OH818_13780, OH818_13785, OH818_14600, fabG, OH818_23960.
27) (3R)-3-Hydroxypalmitoyl-[acyl-carrier protein] <=> trans-Hexadec-2-enoyl-[acp]. (3R)-3-Hydroxypalmitoyl-[acyl-carrier protein] <=> trans-Hexadec-2-enoyl-[acp] + H2O (R04544, EC 4.2.1.59). Catalysed by 3-hydroxyacyl-[acyl-carrier protein] dehydratase / trans-2-decenoyl-[acyl-carrier protein] isomerase: fabA; 3-hydroxyacyl-[acyl-carrier-protein] dehydratase: fabZ.
28) trans-Hexadec-2-enoyl-[acp] <=> Hexadecanoyl-[acp]. Hexadecanoyl-[acp] + NAD+ <=> trans-Hexadec-2-enoyl-[acp] + NADH + H+ (R04969, EC 1.3.1.9). Catalysed by enoyl-[acyl-carrier protein] reductase I: fabI. Alternatively: Hexadecanoyl-[acp] + NADP+ <=> trans-Hexadec-2-enoyl-[acp] + NADPH + H+ (R04970, EC 1.3.1.10). Catalysed by enoyl-[acyl-carrier protein] reductase I: fabI.

Reductive pentose phosphate cycle (Calvin cycle) (module M00165, complete in this genome):
1) CO2 + D-Ribulose 1,5-bisphosphate <=> 3-Phospho-D-glycerate. D-Ribulose 1,5-bisphosphate + CO2 + H2O <=> 2 3-Phospho-D-glycerate (R00024, EC 4.1.1.39). Catalysed by ribulose-bisphosphate carboxylase large chain: OH818_23275.
2) 3-Phospho-D-glycerate <=> 3-Phospho-D-glyceroyl phosphate. ATP + 3-Phospho-D-glycerate <=> ADP + 3-Phospho-D-glyceroyl phosphate (R01512, EC 2.7.2.3). Catalysed by phosphoglycerate kinase: OH818_21735.
3) 3-Phospho-D-glyceroyl phosphate <=> D-Glyceraldehyde 3-phosphate. D-Glyceraldehyde 3-phosphate + Orthophosphate + NAD+ <=> 3-Phospho-D-glyceroyl phosphate + NADH + H+ (R01061, EC 1.2.1.12, 1.2.1.59). Catalysed by glyceraldehyde 3-phosphate dehydrogenase (phosphorylating): gap (OH818_08815), OH818_22830; glyceraldehyde-3-phosphate dehydrogenase (NAD(P)+) (phosphorylating): OH818_24235. Alternatively: D-Glyceraldehyde 3-phosphate + Orthophosphate + NADP+ <=> 3-Phospho-D-glyceroyl phosphate + NADPH + H+ (R01063, EC 1.2.1.59). Catalysed by glyceraldehyde-3-phosphate dehydrogenase (NAD(P)+) (phosphorylating): OH818_24235.
4) D-Glyceraldehyde 3-phosphate <=> Glycerone phosphate (R01015, EC 5.3.1.1). Catalysed by triosephosphate isomerase (TIM): tpiA (OH818_08315).
5) D-Glyceraldehyde 3-phosphate + Glycerone phosphate <=> D-Fructose 1,6-bisphosphate. D-Fructose 1,6-bisphosphate <=> Glycerone phosphate + D-Glyceraldehyde 3-phosphate (R01068, EC 4.1.2.13). Catalysed by fructose-bisphosphate aldolase, class II: fba (OH818_23270); fructose-bisphosphate aldolase, class I: OH818_02910, OH818_05665.
6) D-Fructose 1,6-bisphosphate <=> D-Fructose 6-phosphate. D-Fructose 1,6-bisphosphate + H2O <=> D-Fructose 6-phosphate + Orthophosphate (R00762, EC 3.1.3.11). Catalysed by fructose-1,6-bisphosphatase II / sedoheptulose-1,7-bisphosphatase: glpX (OH818_02675).
7) D-Fructose 6-phosphate + D-Glyceraldehyde 3-phosphate <=> D-Erythrose 4-phosphate + D-Xylulose 5-phosphate (R01067, EC 2.2.1.1). Catalysed by transketolase: OH818_01070, OH818_01075, tkt (OH818_08810), OH818_19235, OH818_19240.
8) D-Erythrose 4-phosphate + Glycerone phosphate <=> Sedoheptulose 1,7-bisphosphate. Sedoheptulose 1,7-bisphosphate <=> Glycerone phosphate + D-Erythrose 4-phosphate (R01829, EC 4.1.2.13). Catalysed by fructose-bisphosphate aldolase, class II: fba; fructose-bisphosphate aldolase, class I: OH818_02910, OH818_05665.
9) From the product of step 7: D-Erythrose 4-phosphate + D-Fructose 6-phosphate <=> Sedoheptulose 7-phosphate + D-Glyceraldehyde 3-phosphate. Sedoheptulose 7-phosphate + D-Glyceraldehyde 3-phosphate <=> D-Erythrose 4-phosphate + D-Fructose 6-phosphate (R08575, EC 2.2.1.2). Catalysed by transaldolase: fsa (OH818_06990).
10) From the product of step 8: Sedoheptulose 1,7-bisphosphate <=> Sedoheptulose 7-phosphate. Sedoheptulose 1,7-bisphosphate + H2O <=> Sedoheptulose 7-phosphate + Orthophosphate (R01845, EC 3.1.3.11, 3.1.3.37). Catalysed by fructose-1,6-bisphosphatase II / sedoheptulose-1,7-bisphosphatase: glpX.
11) Sedoheptulose 7-phosphate + D-Glyceraldehyde 3-phosphate <=> D-Ribose 5-phosphate + D-Xylulose 5-phosphate (R01641, EC 2.2.1.1). Catalysed by transketolase: OH818_01070, OH818_01075, tkt, OH818_19235, OH818_19240.
12) D-Ribose 5-phosphate <=> D-Ribulose 5-phosphate (R01056, EC 5.3.1.6). Catalysed by ribose 5-phosphate isomerase A: rpiA (OH818_07850).
13) From the product of step 11: D-Xylulose 5-phosphate <=> D-Ribulose 5-phosphate. D-Ribulose 5-phosphate <=> D-Xylulose 5-phosphate (R01529, EC 5.1.3.1). Catalysed by ribulose-phosphate 3-epimerase: rpe (OH818_23290).
14) D-Ribulose 5-phosphate <=> D-Ribulose 1,5-bisphosphate. ATP + D-Ribulose 5-phosphate <=> ADP + D-Ribulose 1,5-bisphosphate (R01523, EC 2.7.1.19). Catalysed by phosphoribulokinase: OH818_23260.

Threonine biosynthesis, aspartate => homoserine => threonine (module M00018, complete in this genome):
1) L-Aspartate <=> 4-Phospho-L-aspartate. ATP + L-Aspartate <=> ADP + 4-Phospho-L-aspartate (R00480, EC 2.7.2.4). Catalysed by aspartate kinase: OH818_11155.
2) 4-Phospho-L-aspartate <=> L-Aspartate 4-semialdehyde. L-Aspartate 4-semialdehyde + Orthophosphate + NADP+ <=> 4-Phospho-L-aspartate + NADPH + H+ (R02291, EC 1.2.1.11). Catalysed by aspartate-semialdehyde dehydrogenase: OH818_09440.
3) L-Aspartate 4-semialdehyde <=> L-Homoserine. L-Homoserine + NAD+ <=> L-Aspartate 4-semialdehyde + NADH + H+ (R01773, EC 1.1.1.3). Catalysed by homoserine dehydrogenase: OH818_02680. Alternatively: L-Homoserine + NADP+ <=> L-Aspartate 4-semialdehyde + NADPH + H+ (R01775, EC 1.1.1.3). Catalysed by homoserine dehydrogenase: OH818_02680.
4) L-Homoserine <=> O-Phospho-L-homoserine. ATP + L-Homoserine <=> ADP + O-Phospho-L-homoserine (R01771, EC 2.7.1.39). Catalysed by homoserine kinase type II: OH818_14210.
5) O-Phospho-L-homoserine <=> L-Threonine. O-Phospho-L-homoserine + H2O <=> L-Threonine + Orthophosphate (R01466, EC 4.2.3.1). Catalysed by threonine synthase: thrC (OH818_14260).

Galactonate degradation, De Ley-Doudoroff pathway, galactonate => glycerate-3P (module M00552, complete in this genome):
1) D-Galactonate <=> 2-Dehydro-3-deoxy-D-galactonate. D-Galactonate <=> 2-Dehydro-3-deoxy-D-galactonate + H2O (R03033, EC 4.2.1.6). Catalysed by galactonate dehydratase: OH818_14660.
2) 2-Dehydro-3-deoxy-D-galactonate <=> 2-Dehydro-3-deoxy-6-phospho-D-galactonate. ATP + 2-Dehydro-3-deoxy-D-galactonate <=> ADP + 2-Dehydro-3-deoxy-6-phospho-D-galactonate (R03387, EC 2.7.1.58). Catalysed by 2-dehydro-3-deoxygalactonokinase: OH818_09145.
3) 2-Dehydro-3-deoxy-6-phospho-D-galactonate <=> D-Glyceraldehyde 3-phosphate. 2-Dehydro-3-deoxy-6-phospho-D-galactonate <=> Pyruvate + D-Glyceraldehyde 3-phosphate (R01064, EC 4.1.2.21). Catalysed by 2-dehydro-3-deoxyphosphogalactonate aldolase: OH818_09140.
4) D-Glyceraldehyde 3-phosphate <=> 3-Phospho-D-glyceroyl phosphate. Reaction R01061 (gap, OH818_22830, OH818_24235), as in step 3 of module M00165. Alternatively: Reaction R01063 (OH818_24235), as in step 3 of module M00165.
5) 3-Phospho-D-glyceroyl phosphate <=> 3-Phospho-D-glycerate. Reaction R01512 (OH818_21735), as in step 2 of module M00165.

Adenine ribonucleotide degradation, AMP => Urate (module M00958, complete in this genome):
1) AMP <=> IMP. Reaction R00181.
2) IMP <=> Inosine. IMP + H2O <=> Inosine + Orthophosphate (R01126, EC 3.1.3.5). Catalysed by 5'/3'-nucleotidase: surE (OH818_02490); 5'-nucleotidase / UDP-sugar diphosphatase: OH818_07380.
3) From the substrate of step 1: AMP <=> Adenosine. AMP + H2O <=> Adenosine + Orthophosphate (R00183, EC 3.1.3.5). Catalysed by 5'/3'-nucleotidase: surE; 5'-nucleotidase / UDP-sugar diphosphatase: OH818_07380.
4) Adenosine <=> Inosine. Adenosine + H2O <=> Inosine + Ammonia (R01560, EC 3.5.4.4). Catalysed by adenosine deaminase: OH818_16385; purine-nucleoside/S-methyl-5'-thioadenosine phosphorylase / adenosine deaminase: pgeF (OH818_04375).
5) Inosine <=> Hypoxanthine. Inosine + Orthophosphate <=> Hypoxanthine + alpha-D-Ribose 1-phosphate (R01863, EC 2.4.2.1). Catalysed by purine-nucleoside phosphorylase: OH818_10810; purine-nucleoside/S-methyl-5'-thioadenosine phosphorylase / adenosine deaminase: pgeF.
6) Hypoxanthine <=> Xanthine. Hypoxanthine + NAD+ + H2O <=> Xanthine + NADH + H+ (R01768, EC 1.17.1.4). Catalysed by xanthine dehydrogenase YagR molybdenum-binding subunit: OH818_27810; xanthine dehydrogenase YagS FAD-binding subunit: OH818_03245, OH818_13870, OH818_27805; xanthine dehydrogenase small subunit: xdhA (OH818_15295); xanthine dehydrogenase large subunit: xdhB (OH818_15300); xanthine dehydrogenase YagT iron-sulfur-binding subunit: OH818_13875, OH818_27800.
7) Xanthine <=> Urate. Xanthine + NAD+ + H2O <=> Urate + NADH + H+ (R02103, EC 1.17.1.4). Catalysed by xanthine dehydrogenase YagR molybdenum-binding subunit: OH818_27810; xanthine dehydrogenase YagS FAD-binding subunit: OH818_03245, OH818_13870, OH818_27805; xanthine dehydrogenase small subunit: xdhA; xanthine dehydrogenase large subunit: xdhB; xanthine dehydrogenase YagT iron-sulfur-binding subunit: OH818_13875, OH818_27800.

Guanine ribonucleotide biosynthesis, IMP => GDP,GTP (module M00050, complete in this genome):
1) IMP <=> Xanthosine 5'-phosphate. IMP + NAD+ + H2O <=> Xanthosine 5'-phosphate + NADH + H+ (R01130, EC 1.1.1.205). Catalysed by IMP dehydrogenase: guaB (OH818_07085).
2) Xanthosine 5'-phosphate <=> GMP. ATP + Xanthosine 5'-phosphate + Ammonia <=> AMP + Diphosphate + GMP (R01230, EC 6.3.5.2). Catalysed by GMP synthase (glutamine-hydrolysing): OH818_23355. Alternatively: ATP + Xanthosine 5'-phosphate + L-Glutamine + H2O <=> AMP + Diphosphate + GMP + L-Glutamate (R01231, EC 6.3.5.2). Catalysed by GMP synthase (glutamine-hydrolysing): OH818_23355.
3) GMP <=> GDP. ATP + GMP <=> ADP + GDP (R00332, EC 2.7.4.8). Catalysed by guanylate kinase: gmk (OH818_11075).
4) GDP <=> GTP. ATP + GDP <=> ADP + GTP (R00330, EC 2.7.4.6). Catalysed by nucleoside-diphosphate kinase: ndk (OH818_03940).

Pyrimidine ribonucleotide biosynthesis, UMP => UDP/UTP,CDP/CTP (module M00052, complete in this genome):
1) UMP <=> UDP. ATP + UMP <=> ADP + UDP (R00158, EC 2.7.4.22). Catalysed by uridylate kinase: pyrH (OH818_17220).
2) UDP <=> UTP. ATP + UDP <=> ADP + UTP (R00156, EC 2.7.4.6). Catalysed by nucleoside-diphosphate kinase: ndk.
3) UTP <=> CTP. ATP + UTP + Ammonia <=> ADP + Orthophosphate + CTP (R00571, EC 6.3.4.2). Catalysed by CTP synthase: OH818_08305. Alternatively: ATP + UTP + L-Glutamine + H2O <=> ADP + Orthophosphate + CTP + L-Glutamate (R00573, EC 6.3.4.2). Catalysed by CTP synthase: OH818_08305.
4) CTP <=> CDP. ATP + CDP <=> ADP + CTP (R00570, EC 2.7.4.6). Catalysed by nucleoside-diphosphate kinase: ndk.

Glucuronate degradation, glucuronate => pyruvate + glyceraldehyde-3P (module M00061, complete in this genome):
1) D-Glucuronate <=> D-Fructuronate (R01482, EC 5.3.1.12). Catalysed by glucuronate isomerase: uxaC (OH818_26535).
2) D-Fructuronate <=> D-Mannonate. D-Mannonate + NAD+ <=> D-Fructuronate + NADH + H+ (R02454, EC 1.1.1.57). Catalysed by fructuronate reductase: OH818_26530.
3) D-Mannonate <=> 2-Dehydro-3-deoxy-D-gluconate. D-Mannonate <=> 2-Dehydro-3-deoxy-D-gluconate + H2O (R05606, EC 4.2.1.8). Catalysed by mannonate dehydratase: uxuA (OH818_23090).
4) 2-Dehydro-3-deoxy-D-gluconate <=> 2-Dehydro-3-deoxy-6-phospho-D-gluconate. ATP + 2-Dehydro-3-deoxy-D-gluconate <=> ADP + 2-Dehydro-3-deoxy-6-phospho-D-gluconate (R01541, EC 2.7.1.45). Catalysed by 2-dehydro-3-deoxygluconokinase: OH818_18335.
5) 2-Dehydro-3-deoxy-6-phospho-D-gluconate <=> Pyruvate + D-Glyceraldehyde 3-phosphate. 2-Dehydro-3-deoxy-6-phospho-D-gluconate <=> D-Glyceraldehyde 3-phosphate + Pyruvate (R05605, EC 4.1.2.14). Catalysed by 2-dehydro-3-deoxyphosphogluconate aldolase / (4S)-4-hydroxy-2-oxoglutarate aldolase: OH818_02805, eda (OH818_05960).

Coenzyme A biosynthesis, pantothenate => CoA (module M00120, complete in this genome):
1) Pantothenate <=> D-4'-Phosphopantothenate. ATP + Pantothenate <=> ADP + D-4'-Phosphopantothenate (R03018, EC 2.7.1.33). Catalysed by type I pantothenate kinase: coaA (OH818_11000).
2) D-4'-Phosphopantothenate <=> (R)-4'-Phosphopantothenoyl-L-cysteine. CTP + D-4'-Phosphopantothenate + L-Cysteine <=> CMP + Diphosphate + (R)-4'-Phosphopantothenoyl-L-cysteine (R04231, EC 6.3.2.5). Catalysed by phosphopantothenoylcysteine decarboxylase / phosphopantothenate---cysteine ligase: coaBC (OH818_16225).
3) (R)-4'-Phosphopantothenoyl-L-cysteine <=> Pantetheine 4'-phosphate. (R)-4'-Phosphopantothenoyl-L-cysteine <=> Pantetheine 4'-phosphate + CO2 (R03269, EC 4.1.1.36). Catalysed by phosphopantothenoylcysteine decarboxylase / phosphopantothenate---cysteine ligase: coaBC.
4) Pantetheine 4'-phosphate <=> Dephospho-CoA. ATP + Pantetheine 4'-phosphate <=> Diphosphate + Dephospho-CoA (R03035, EC 2.7.7.3). Catalysed by pantetheine-phosphate adenylyltransferase: coaD (OH818_26880).
5) Dephospho-CoA <=> CoA. ATP + Dephospho-CoA <=> ADP + CoA (R00130, EC 2.7.1.24). Catalysed by dephospho-CoA kinase: coaE (OH818_11480).

C1-unit interconversion, prokaryotes (module M00140, complete in this genome):
1) Tetrahydrofolate <=> 5,10-Methylenetetrahydrofolate. 5,10-Methylenetetrahydrofolate + Glycine + H2O <=> Tetrahydrofolate + L-Serine (R00945, EC 2.1.2.1). Catalysed by glycine hydroxymethyltransferase: OH818_05270.
2) 5,10-Methylenetetrahydrofolate <=> 5,10-Methenyltetrahydrofolate. 5,10-Methylenetetrahydrofolate + NADP+ <=> 5,10-Methenyltetrahydrofolate + NADPH (R01220, EC 1.5.1.5). Catalysed by methylenetetrahydrofolate dehydrogenase (NADP+) / methenyltetrahydrofolate cyclohydrolase: folD (OH818_09355).
3) 5,10-Methenyltetrahydrofolate <=> 10-Formyltetrahydrofolate. 5,10-Methenyltetrahydrofolate + H2O <=> 10-Formyltetrahydrofolate + H+ (R01655, EC 3.5.4.9). Catalysed by methylenetetrahydrofolate dehydrogenase (NADP+) / methenyltetrahydrofolate cyclohydrolase: folD.
4) 10-Formyltetrahydrofolate <=> Tetrahydrofolate. Tetrahydrofolate + Formate + ATP <=> ADP + Orthophosphate + 10-Formyltetrahydrofolate (R00943, EC 6.3.4.3). Catalysed by formate--tetrahydrofolate ligase: OH818_05620.

Fatty acid biosynthesis, initiation (module M00082, complete in this genome):
1) Acetyl-CoA <=> Malonyl-CoA. ATP + Acetyl-CoA + HCO3- <=> ADP + Orthophosphate + Malonyl-CoA (R00742, EC 6.4.1.2). Catalysed by acetyl-CoA carboxylase, biotin carboxylase subunit: OH818_13825, accC (OH818_26560); acetyl-CoA carboxylase carboxyl transferase subunit alpha: OH818_08880; acetyl-CoA carboxylase carboxyl transferase subunit beta: accD (OH818_09745); acetyl-CoA carboxylase biotin carboxyl carrier protein: accB (OH818_26555).
2) Malonyl-CoA <=> Malonyl-[acyl-carrier protein]. Malonyl-CoA + Acyl-carrier protein <=> CoA + Malonyl-[acyl-carrier protein] (R01626, EC 2.3.1.39). Catalysed by [acyl-carrier-protein] S-malonyltransferase: fabD (OH818_19565).
3) From the substrate of step 1: Acetyl-CoA <=> Acetyl-[acyl-carrier protein]. Reaction R01624.
4) Acetyl-[acyl-carrier protein] + Malonyl-[acyl-carrier protein] <=> Acetoacetyl-[acp]. Reaction R04355 (fabB), as in step 1 of module M00083.
  Alternative to steps 3-4: Acetyl-CoA + Malonyl-[acyl-carrier protein] <=> Acetoacetyl-[acp]. Acetyl-CoA + Malonyl-[acyl-carrier protein] <=> Acetoacetyl-[acp] + CoA + CO2 (R10707, EC 2.3.1.180). Catalysed by 3-oxoacyl-[acyl-carrier-protein] synthase III: OH818_08410.

Lipoic acid biosynthesis, plants and bacteria, octanoyl-ACP => dihydrolipoyl-E2/H (module M00881, complete in this genome):
1) Octanoyl-[acp] <=> [Lipoyl-carrier protein E2]-N6-octanoyl-L-lysine. Octanoyl-[acp] + Lipoyl-carrier protein E2 <=> [Lipoyl-carrier protein E2]-N6-octanoyl-L-lysine + Acyl-carrier protein (R12427, EC 2.3.1.181). Catalysed by lipoyl(octanoyl) transferase: lipB (OH818_27170).
2) [Lipoyl-carrier protein E2]-N6-octanoyl-L-lysine <=> Enzyme N6-(dihydrolipoyl)lysine. [Lipoyl-carrier protein E2]-N6-octanoyl-L-lysine + [Fe-S] cluster scaffold protein carrying a [4Fe-4S]2+ cluster + 2 S-Adenosyl-L-methionine + 2 Reduced [2Fe-2S] ferredoxin + 8 H+ <=> Enzyme N6-(dihydrolipoyl)lysine + [Fe-S] cluster scaffold protein + 2 Hydrogen sulfide + 4 Fe2+ + 2 L-Methionine + 2 5'-Deoxyadenosine + 2 Oxidized [2Fe-2S] ferredoxin (R12423, EC 2.8.1.8). Catalysed by lipoyl synthase: lipA (OH818_25890).
3) From the substrate of step 1: Octanoyl-[acp] <=> [Glycine cleavage system H]-N6-octanoyl-L-lysine. Octanoyl-[acp] + Glycine cleavage system H <=> [Glycine cleavage system H]-N6-octanoyl-L-lysine + Acyl-carrier protein (R12428, EC 2.3.1.181). Catalysed by lipoyl(octanoyl) transferase: lipB.
4) [Glycine cleavage system H]-N6-octanoyl-L-lysine <=> Dihydrolipoylprotein. [Glycine cleavage system H]-N6-octanoyl-L-lysine + [Fe-S] cluster scaffold protein carrying a [4Fe-4S]2+ cluster + 2 S-Adenosyl-L-methionine + 2 Reduced [2Fe-2S] ferredoxin + 8 H+ <=> Dihydrolipoylprotein + [Fe-S] cluster scaffold protein + 2 Hydrogen sulfide + 4 Fe2+ + 2 L-Methionine + 2 5'-Deoxyadenosine + 2 Oxidized [2Fe-2S] ferredoxin (R12424, EC 2.8.1.8). Catalysed by lipoyl synthase: lipA.

Guanine ribonucleotide degradation, GMP => Urate (module M00959, complete in this genome):
1) GMP <=> Guanosine. GMP + H2O <=> Guanosine + Orthophosphate (R01227, EC 3.1.3.5). Catalysed by 5'/3'-nucleotidase: surE; 5'-nucleotidase / UDP-sugar diphosphatase: OH818_07380.
2) Guanosine <=> Guanine. Guanosine + Orthophosphate <=> Guanine + alpha-D-Ribose 1-phosphate (R02147, EC 2.4.2.1). Catalysed by purine-nucleoside phosphorylase: OH818_10810; purine-nucleoside/S-methyl-5'-thioadenosine phosphorylase / adenosine deaminase: pgeF.
3) Guanine <=> Xanthine. Guanine + H2O <=> Xanthine + Ammonia (R01676, EC 3.5.4.3). Catalysed by guanine deaminase: guaD (OH818_15340).
4) Xanthine <=> Urate. Reaction R02103 (OH818_27810, OH818_03245, OH818_13870, OH818_27805, xdhA, xdhB, OH818_13875, OH818_27800), as in step 7 of module M00958.

UDP-GlcNAc biosynthesis, prokaryotes, Fru-6P => UDP-GlcNAc (module M00909, complete in this genome):
1) D-Fructose 6-phosphate <=> D-Glucosamine 6-phosphate. L-Glutamine + D-Fructose 6-phosphate <=> L-Glutamate + D-Glucosamine 6-phosphate (R00768, EC 2.6.1.16). Catalysed by glutamine---fructose-6-phosphate transaminase (isomerizing): glmS (OH818_05470), OH818_25000.
2) D-Glucosamine 6-phosphate <=> alpha-D-Glucosamine 1-phosphate. alpha-D-Glucosamine 1-phosphate <=> D-Glucosamine 6-phosphate (R02060, EC 5.4.2.10). Catalysed by phosphoglucosamine mutase: glmM (OH818_17460).
3) alpha-D-Glucosamine 1-phosphate <=> N-Acetyl-alpha-D-glucosamine 1-phosphate. Acetyl-CoA + alpha-D-Glucosamine 1-phosphate <=> CoA + N-Acetyl-alpha-D-glucosamine 1-phosphate (R05332, EC 2.3.1.157). Catalysed by bifunctional UDP-N-acetylglucosamine pyrophosphorylase / glucosamine-1-phosphate N-acetyltransferase: glmU (OH818_05475).
4) N-Acetyl-alpha-D-glucosamine 1-phosphate <=> UDP-N-acetyl-alpha-D-glucosamine. UTP + N-Acetyl-alpha-D-glucosamine 1-phosphate <=> Diphosphate + UDP-N-acetyl-alpha-D-glucosamine (R00416, EC 2.7.7.23). Catalysed by bifunctional UDP-N-acetylglucosamine pyrophosphorylase / glucosamine-1-phosphate N-acetyltransferase: glmU.

Phosphatidylethanolamine (PE) biosynthesis, PA => PS => PE (module M00093, complete in this genome):
1) Phosphatidate <=> CDP-diacylglycerol. CTP + Phosphatidate <=> Diphosphate + CDP-diacylglycerol (R01799, EC 2.7.7.41). Catalysed by phosphatidate cytidylyltransferase: OH818_17235.
2) CDP-diacylglycerol <=> Phosphatidylserine. CDP-diacylglycerol + L-Serine <=> CMP + Phosphatidylserine (R01800, EC 2.7.8.8). Catalysed by CDP-diacylglycerol---serine O-phosphatidyltransferase: OH818_04730.
3) Phosphatidylserine <=> Phosphatidylethanolamine. Phosphatidylserine <=> Phosphatidylethanolamine + CO2 (R02055, EC 4.1.1.65). Catalysed by phosphatidylserine decarboxylase: OH818_04735.

Arginine biosynthesis, ornithine => arginine (module M00844, complete in this genome):
1) Carbamoyl phosphate + L-Ornithine <=> L-Citrulline. Carbamoyl phosphate + L-Ornithine <=> Orthophosphate + L-Citrulline (R01398, EC 2.1.3.3). Catalysed by ornithine carbamoyltransferase: argF (OH818_15190).
2) L-Citrulline + L-Aspartate <=> N-(L-Arginino)succinate. ATP + L-Citrulline + L-Aspartate <=> AMP + Diphosphate + N-(L-Arginino)succinate (R01954, EC 6.3.4.5). Catalysed by argininosuccinate synthase: OH818_16250.
3) N-(L-Arginino)succinate <=> L-Arginine + Fumarate. N-(L-Arginino)succinate <=> Fumarate + L-Arginine (R01086, EC 4.3.2.1). Catalysed by argininosuccinate lyase: argH (OH818_05360).

GDP-Man biosynthesis, Fru-6P => GDP-Man (module M01000, complete in this genome):
1) D-Fructose 6-phosphate <=> D-Mannose 6-phosphate. D-Mannose 6-phosphate <=> D-Fructose 6-phosphate (R00772, EC 5.3.1.8). Catalysed by mannose-1-phosphate guanylyltransferase / mannose-6-phosphate isomerase: OH818_01280.
2) D-Mannose 6-phosphate <=> D-Mannose 1-phosphate (R01818, EC 5.4.2.8). Catalysed by phosphomannomutase: OH818_01275.
3) D-Mannose 1-phosphate <=> GDP-mannose. GTP + D-Mannose 1-phosphate <=> Diphosphate + GDP-mannose (R00885, EC 2.7.7.13). Catalysed by mannose-1-phosphate guanylyltransferase / mannose-6-phosphate isomerase: OH818_01280.

Cysteine biosynthesis, serine => cysteine (module M00021, complete in this genome):
1) L-Serine <=> O-Acetyl-L-serine. L-Serine + Acetyl-CoA <=> O-Acetyl-L-serine + CoA (R00586, EC 2.3.1.30). Catalysed by serine O-acetyltransferase: cysE (OH818_17040).
2) O-Acetyl-L-serine + Hydrogen sulfide <=> L-Cysteine. O-Acetyl-L-serine + Hydrogen sulfide <=> L-Cysteine + Acetate (R00897, EC 2.5.1.47). Catalysed by cysteine synthase: OH818_09625.

UDP-GlcA/GalA biosynthesis, UDP-Glc => UDP-GlcA => UDP-GalA (module M00999, complete in this genome):
1) UDP-glucose <=> UDP-glucuronate. UDP-glucose + H2O + 2 NAD+ <=> UDP-glucuronate + 2 NADH + 2 H+ (R00286, EC 1.1.1.22). Catalysed by UDPglucose 6-dehydrogenase: OH818_27755.
2) UDP-glucuronate <=> UDP-D-galacturonate (R01385, EC 5.1.3.6). Catalysed by UDP-glucuronate 4-epimerase: OH818_12970.

beta-Oxidation (module M00087, partly present):
1) Palmitoyl-CoA <=> trans-Hexadec-2-enoyl-CoA. Palmitoyl-CoA + FAD <=> trans-Hexadec-2-enoyl-CoA + FADH2 (R01279, EC 1.3.8.7). Catalysed by acyl-CoA dehydrogenase: OH818_02025, OH818_04945, OH818_14620.
2) trans-Hexadec-2-enoyl-CoA <=> (S)-3-Hydroxyhexadecanoyl-CoA. (S)-3-Hydroxyhexadecanoyl-CoA <=> trans-Hexadec-2-enoyl-CoA + H2O (R04738, EC 4.2.1.17). Catalysed by enoyl-CoA hydratase: OH818_16200; 3-hydroxyacyl-CoA dehydrogenase / enoyl-CoA hydratase / 3-hydroxybutyryl-CoA epimerase: OH818_16295, OH818_20560.
3) (S)-3-Hydroxyhexadecanoyl-CoA <=> 3-Oxopalmitoyl-CoA. (S)-3-Hydroxyhexadecanoyl-CoA + NAD+ <=> 3-Oxopalmitoyl-CoA + NADH + H+ (R04737, EC 1.1.1.35). Catalysed by 3-hydroxyacyl-CoA dehydrogenase / enoyl-CoA hydratase / 3-hydroxybutyryl-CoA epimerase: OH818_16295, OH818_20560; 3-hydroxyacyl-CoA dehydrogenase: OH818_19845.
4) 3-Oxopalmitoyl-CoA <=> Tetradecanoyl-CoA + Acetyl-CoA. Reaction R03991.
5) Tetradecanoyl-CoA <=> trans-Tetradec-2-enoyl-CoA. Tetradecanoyl-CoA + FAD <=> trans-Tetradec-2-enoyl-CoA + FADH2 (R03990, EC 1.3.8.7). Catalysed by acyl-CoA dehydrogenase: OH818_02025, OH818_04945, OH818_14620.
6) trans-Tetradec-2-enoyl-CoA <=> (S)-3-Hydroxytetradecanoyl-CoA. (S)-3-Hydroxytetradecanoyl-CoA <=> trans-Tetradec-2-enoyl-CoA + H2O (R04740, EC 4.2.1.17). Catalysed by enoyl-CoA hydratase: OH818_16200; 3-hydroxyacyl-CoA dehydrogenase / enoyl-CoA hydratase / 3-hydroxybutyryl-CoA epimerase: OH818_16295, OH818_20560.
7) (S)-3-Hydroxytetradecanoyl-CoA <=> 3-Oxotetradecanoyl-CoA. (S)-3-Hydroxytetradecanoyl-CoA + NAD+ <=> 3-Oxotetradecanoyl-CoA + NADH (R04739, EC 1.1.1.35). Catalysed by 3-hydroxyacyl-CoA dehydrogenase / enoyl-CoA hydratase / 3-hydroxybutyryl-CoA epimerase: OH818_16295, OH818_20560; 3-hydroxyacyl-CoA dehydrogenase: OH818_19845.
8) 3-Oxotetradecanoyl-CoA <=> Lauroyl-CoA + Acetyl-CoA. Reaction R03858.
9) Lauroyl-CoA <=> 2-trans-Dodecenoyl-CoA. Lauroyl-CoA + FAD <=> 2-trans-Dodecenoyl-CoA + FADH2 (R03857, EC 1.3.8.7). Catalysed by acyl-CoA dehydrogenase: OH818_02025, OH818_04945, OH818_14620.
10) 2-trans-Dodecenoyl-CoA <=> (S)-3-Hydroxydodecanoyl-CoA. (S)-3-Hydroxydodecanoyl-CoA <=> 2-trans-Dodecenoyl-CoA + H2O (R04170, EC 4.2.1.17). Catalysed by enoyl-CoA hydratase: OH818_16200; 3-hydroxyacyl-CoA dehydrogenase / enoyl-CoA hydratase / 3-hydroxybutyryl-CoA epimerase: OH818_16295, OH818_20560.
11) (S)-3-Hydroxydodecanoyl-CoA <=> 3-Oxododecanoyl-CoA. (S)-3-Hydroxydodecanoyl-CoA + NAD+ <=> 3-Oxododecanoyl-CoA + NADH + H+ (R04741, EC 1.1.1.35). Catalysed by 3-hydroxyacyl-CoA dehydrogenase / enoyl-CoA hydratase / 3-hydroxybutyryl-CoA epimerase: OH818_16295, OH818_20560; 3-hydroxyacyl-CoA dehydrogenase: OH818_19845.
12) 3-Oxododecanoyl-CoA <=> Decanoyl-CoA + Acetyl-CoA. Reaction R04742.
13) Decanoyl-CoA <=> trans-Dec-2-enoyl-CoA. Decanoyl-CoA + FAD <=> trans-Dec-2-enoyl-CoA + FADH2 (R04754, EC 1.3.8.7). Catalysed by acyl-CoA dehydrogenase: OH818_02025, OH818_04945, OH818_14620.
14) trans-Dec-2-enoyl-CoA <=> (S)-Hydroxydecanoyl-CoA. (S)-Hydroxydecanoyl-CoA <=> trans-Dec-2-enoyl-CoA + H2O (R04744, EC 4.2.1.17). Catalysed by enoyl-CoA hydratase: OH818_16200; 3-hydroxyacyl-CoA dehydrogenase / enoyl-CoA hydratase / 3-hydroxybutyryl-CoA epimerase: OH818_16295, OH818_20560.
15) (S)-Hydroxydecanoyl-CoA <=> 3-Oxodecanoyl-CoA. (S)-Hydroxydecanoyl-CoA + NAD+ <=> 3-Oxodecanoyl-CoA + NADH + H+ (R04743, EC 1.1.1.35). Catalysed by 3-hydroxyacyl-CoA dehydrogenase: OH818_19845.
